Methane metabolism in Finegoldia magna ATCC 29328
Subsystem of 334413.6 (emmamglass/PATHGENN), a genome-scale metabolic model of Finegoldia magna ATCC 29328. It holds 10 reactions and 12 genes.
The model file names no subsystems; reactions are grouped by the subsystem or pathway that their identifiers have in BiGG, VMH, KEGG or MetaCyc, so a group may be only a fragment of its pathway.
Identifiers like fma:FMG_0855 are KEGG genes, often of other species, which seem to stand in for this genome's matching genes.

reaction | equation | compartment | EC | gene rule | PMID
rxn15964_c: 5,10-methylenetetrahydromethanopterin:glycine hydroxymethyltransferase | H4MPT + L-Serine <=> 5,10-Methylenetetrahydromethanopterin + H2O + Glycine | cytosol | 2.1.2.-, 2.1.2.1 | fma:FMG_0855 | -
rxn16235_c: (2S)-Lactyl-2-Diphospho-5'-Guanosine:7,8-Didemethyl-8-Hydroxy-5-Deazariboflavin Lactylphosphotransferase | 7,8-didemethyl-8-hydroxy-5-deazariboflavin + lactyl-(2)-diphospho-(5')-guanosine => 10-[(2S,3S,4R)-5-{[(1S)-1-carboxylatoethyl phosphonato]oxy}-2,3,4-trihydroxypentyl]-8-hydroxy- 2,4-dioxo-2H,3H,4H,10H-pyrimido[4,5-b]quinolin-3-ide + H+ + GMP | cytosol | 2.7.8.28 | mka:MK1489 | -
rxn06294_c: Formylmethanofuran:(acceptor) oxidoreductase | Formylmethanofuran + H2O + A <=> Methanofuran + CO2 + AH2 | cytosol | 1.2.99.5 | dba:Dbac_1566 | -
rxn07849_c: rxn07849 | H2O + Formylmethanofuran <=> Formate + Methanofuran | cytosol | 1.2.99.5 | dba:Dbac_1566 | -
rxn33750_c: Formate dehydrogenase (NADP+) | NADP + Formate => NADPH + CO2 | cytosol | 1.17.1.10, 1.2.1.43 | sgy:Sgly_2685 or daf:Desaf_1699 or cad:Curi_c16640 | -
rxn16845_c: dimethylamine:5-hydroxybenzimidazolylcobamide Co-methyltransferase | (CH3)2NH + CoM <=> Methanamine + Methyl CoM | cytosol | 2.1.1.249 | fma:FMG_0232 | -
rxn31335_c: Fructose-Bisphosphate Aldolase, Putative | Glycerone-phosphate + Glyceraldehyde3-phosphate <=> D-fructose-1,6-bisphosphate | cytosol | 4.1.2.13 | fma:FMG_1283 | -
rxn31218_c: Fructose-1,6-Bisphosphatase, Putative / D-Fructose-1,6-Bisphosphate 1-Phosphohydrolase, Putative / Fbpase, Putative | D-fructose-1,6-bisphosphate + H2O <=> D-fructose-6-phosphate + Phosphate | cytosol | 3.1.3.11 | fma:FMG_0509 | -
rxn34257_c: Phosphofructokinase | ATP + D-fructose-6-phosphate <=> ADP + H+ + D-fructose-1,6-bisphosphate | cytosol | 2.7.1.11 | fma:FMG_0486 or fma:FMG_1002 | -
rxn15963_c: Methanol:Coenzyme M Methyltransferase | Methanol + CoM => H2O + Methyl CoM | cytosol | 2.1.1.-, 2.1.1.90 | fma:FMG_0231 | -